Path2Models BMID000000142482: Starch and sucrose metabolism
Organism: Escherichia coli (strain UM146)
33 reactions and 43 genes.
The model assigns no subsystems; reactions are grouped by the KEGG pathway of their KEGG reaction, so a group may be only a fragment of its pathway. Arrows are two-way because the pipeline did not curate directions.

1. alpha-D-Glucose 6-phosphate ketol-isomerase (MNXR35757_i), EC 5.3.1.9
   beta-D-fructofuranose 6-phosphate(2-) ⇌ alpha-D-glucose 6-phosphate(2-)  (intracellular)
   Genes: UM146_20240 or MetaCyc_GI9Z_4043_MONOMER
   KEGG R02740

2. alpha-D-Glucose 1-phosphate 1,6-phosphomutase (MNXR34277_i), EC 5.4.2.10, 5.4.2.2, 5.4.2.5, 5.4.2.6, 5.4.2.8
   alpha-D-glucose 6-phosphate(2-) ⇌ alpha-D-glucose 1-phosphate(2-)  (intracellular)
   Genes: UM146_14115 or MetaCyc_GI9Z_2806_MONOMER
   KEGG R00959

3. UTP:alpha-D-glucose-1-phosphate uridylyltransferase (MNXR37123_i), EC 2.7.7.9
   H(+) + diphosphate(3-) + UDP-D-glucose(2-) ⇌ H(+) + UTP (3-) + alpha-D-glucose 1-phosphate(2-)  (intracellular)
   Genes: UM146_06585 or UM146_10890 or MetaCyc_GI9Z_1314_MONOMER or MetaCyc_GI9Z_2157_MONOMER
   KEGG R00289

4. UDP-glucose glucophosphohydrolase (MNXR39729_i), EC 3.6.1.45, 3.6.1.8, 3.6.1.9
   H2O + UDP-D-glucose(2-) ⇌ 2 H(+) + UMP(2-) + alpha-D-glucose 1-phosphate(2-)  (intracellular)
   Genes: UM146_02665
   KEGG R00287

5. ATP:alpha-D-glucose-1-phosphate adenylyltransferase (MNXR33815_i), EC 2.7.7.27
   H(+) + ATP + alpha-D-glucose 1-phosphate(2-) ⇌ diphosphate(3-) + ADP-D-glucose  (intracellular)
   Genes: UM146_17255 or MetaCyc_GI9Z_3447_MONOMER
   KEGG R00948

6. ADP-glucose:1,4-alpha-D-glucan 4-alpha-D-glucosyltransferase (MNXR59368_i), EC 2.4.1.21
   linear maltodextrin + ADP ⇌ ADP-D-glucose + linear maltodextrin  (intracellular)
   Genes: UM146_17250
   KEGG R02421, R06049

7. 1,4-alpha-D-Glucan:1,4-alpha-D-glucan 6-alpha-D-(1,4-alpha-D-glucano)-transferase (MNXR59322_i), EC 2.4.1.18
   linear maltodextrin ⇌ starch  (intracellular)
   Genes: UM146_17265
   KEGG R02110, R06186

8. 1,4-alpha-D-Glucan glucanohydrolase (MNXR14946_i), EC 3.2.1.1
   starch ⇌ starch + H2O  (intracellular)
   Genes: UM146_07545 or UM146_18025
   KEGG R02108, R06209

9. 1,4-alpha-D-Glucan:orthophosphate alpha-D-glucosyltransferase (MNXR59323_i), EC 2.4.1.1
   linear maltodextrin + alpha-D-glucose 1-phosphate(2-) ⇌ starch + phosphate  (intracellular)
   Genes: UM146_17145 or UM146_17245
   KEGG R02111, R06185

10. R09995 (MNXR61295_i)
   alpha,alpha-trehalose ⇌ starch  (intracellular)
   Genes: UM146_17260
   KEGG R09995

11. 1,4-alpha-D-Glucan:1,4-alpha-D-glucan 4-alpha-D-glycosyltransferase (MNXR59801_i), EC 2.4.1.25
   maltose ⇌ D-glucopyranose + linear maltodextrin  (intracellular)
   Genes: UM146_17140 or UM146_15345
   KEGG R05196, R06069

12. alpha,alpha-trehalose glucohydrolase (MNXR5123_i), EC 3.2.1.28
   alpha,alpha-trehalose + H2O ⇌ 2 D-glucopyranose  (intracellular)
   Genes: UM146_11075 or UM146_17750
   KEGG R00010, R06103

13. alpha,alpha-Trehalose-6-phosphate phosphoglucohydrolase (MNXR55962_i), EC 3.2.1.122, 3.2.1.93
   H2O + alpha,alpha-trehalose 6-phosphate(2-) ⇌ D-glucopyranose + beta-D-glucose 6-phosphate(2-)  (intracellular)
   Genes: UM146_21460
   KEGG R00837, R06113

14. beta-D-Glucose 1-phosphate 1,6-phosphomutase (MNXR6562_i), EC 5.4.2.6
   beta-D-glucose 1-phosphate(2-) ⇌ beta-D-glucose 6-phosphate(2-)  (intracellular)
   Genes: UM146_10190
   KEGG R02728

15. sucrose:phosphate alpha-D-glucosyltransferase (MNXR34806_i), EC 2.4.1.7
   sucrose + phosphate ⇌ beta-D-fructofuranose + alpha-D-glucose 1-phosphate(2-)  (intracellular)
   Genes: UM146_10230
   KEGG R00803, R06034

16. ATP:D-fructose 6-phosphotransferase (MNXR35952_i), EC 2.7.1.1, 2.7.1.4
   H(+) + ADP + beta-D-fructofuranose 6-phosphate(2-) ⇌ beta-D-fructofuranose + ATP  (intracellular)
   Genes: UM146_15385 or UM146_18440 or MetaCyc_GI9Z_3066_MONOMER
   KEGG R00760, R00867

17. sucrose alpha-glucohydrolase (MNXR11052_i), EC 3.2.1.20, 3.2.1.21, 3.2.1.22, 3.2.1.26, 3.2.1.48
   sucrose + H2O ⇌ beta-D-fructofuranose + alpha-D-glucose  (intracellular)
   Genes: UM146_15345
   KEGG R00802, R06088

18. ATP:alpha-D-glucose 6-phosphotransferase (MNXR14890_i), EC 2.7.1.1, 2.7.1.2
   H(+) + alpha-D-glucose 6-phosphate(2-) + ADP ⇌ ATP + alpha-D-glucose  (intracellular)
   Genes: UM146_04660
   KEGG R01786

19. D-Glucoside glucohydrolase (MNXR59493_i), EC 3.2.1.21
   H2O + D-glucoside ⇌ a primary alcohol + alpha-D-glucose  (intracellular)
   Genes: UM146_06125
   KEGG R03527

20. beta-D-glucuronoside glucuronosohydrolase (MNXR59258_i), EC 3.2.1.31
   acceptor beta-D-glucuronoside + H2O ⇌ D-glucopyranuronate + a primary alcohol  (intracellular)
   Genes: UM146_09070
   KEGG R01478

21. maltose glucohydrolase (MNXR14508_i), EC 3.2.1.20
   maltose + H2O ⇌ 2 alpha-D-glucose  (intracellular)
   Genes: UM146_15345 or UM146_17140
   KEGG R00028, R06084

22. alpha-D-Glucose 6-phosphate phosphohydrolase (MNXR14892_i), EC 3.1.3.9
   H2O + alpha-D-glucose 6-phosphate(2-) ⇌ phosphate + alpha-D-glucose  (intracellular)
   Genes: UM146_04660
   KEGG R01788

23. D-Glucose-1-phosphate:D-glucose-1-phosphate 6-phosphotransferase (MNXR35545_i), EC 2.7.1.41
   alpha-D-glucose 1,6-bisphosphate(4-) + alpha-D-glucose ⇌ 2 alpha-D-glucose 1-phosphate(2-)  (intracellular)
   Genes: UM146_12605
   KEGG R00960

24. UDPglucose:D-glucose-6-phosphate 1-alpha-D-glucosyltransferase (MNXR59394_i), EC 2.4.1.15
   H(+) + UDP + alpha,alpha-trehalose 6-phosphate(2-) ⇌ alpha-D-glucose 6-phosphate(2-) + UDP-D-glucose(2-)  (intracellular)
   Genes: UM146_07680 or MetaCyc_GI9Z_1532_MONOMER
   KEGG R02737, R06226

25. UDP-glucose:NAD+ 6-oxidoreductase (MNXR24865_i), EC 1.1.1.22
   H2O + UDP-D-glucose(2-) + 2 NAD(+) ⇌ 3 H(+) + 2 NADH(2-) + UDP-alpha-D-glucuronate(3-)  (intracellular)
   Genes: UM146_06655 or MetaCyc_GI9Z_1326_MONOMER
   KEGG R00286

26. UDP-glucose:glycogen 4-alpha-D-glucosyltransferase (MNXR59419_i), EC 2.4.1.12
   UDP + Cellulose ⇌ UDP-D-glucose(2-) + Cellulose  (intracellular)
   Genes: UM146_17820
   KEGG R02889, R06023

27. 1,4-beta-D-Glucan glucohydrolase (MNXR35780_i), EC 3.2.1.21
   H2O + Cellulose ⇌ beta-D-glucose + Cellulose  (intracellular)
   Genes: UM146_06125
   KEGG R02887, R06077

28. cellobiose glucohydrolase (MNXR14507_i), EC 3.2.1.21
   H2O + cellobiose ⇌ 2 beta-D-glucose  (intracellular)
   Genes: UM146_06125
   KEGG R00026

29. 1,4-(1,3;1,4)-beta-D-Glucan 4-glucanohydrolase (MNXR35779_i), EC 3.2.1.4, 3.2.1.91
   H2O + Cellulose ⇌ cellobiose + Cellulose  (intracellular)
   Genes: UM146_17810
   KEGG R02886

30. Pectin pectylhydrolase (MNXR35715_i), EC 3.1.1.11
   H2O + a pectin ⇌ methanol + Pectate  (intracellular)
   Genes: UM146_13790
   KEGG R02362, R06250

31. R02780 (MNXR15148_i), EC 2.7.1.69
   2 H(+) + alpha,alpha-trehalose 6-phosphate(2-) + Protein histidine ⇌ alpha,alpha-trehalose + Protein N(pi)-phospho-L-histidine  (intracellular)
   Genes: UM146_04535 or UM146_21465
   KEGG R02780, R06229

32. Protein-N(pai)-phosphohistidine:sugar N(pai)-phosphotransferase (MNXR15560_i), EC 2.7.1.69
   2 H(+) + maltose 6'-phosphate(2-) + Protein histidine ⇌ maltose + Protein N(pi)-phospho-L-histidine  (intracellular)
   Genes: UM146_02355 or UM146_04535 or UM146_09050
   KEGG R04111, R06236

33. Trehalose-6-phosphate phosphohydrolase (MNXR5121_i), EC 3.1.3.12
   H2O + alpha,alpha-trehalose 6-phosphate(2-) ⇌ alpha,alpha-trehalose + phosphate  (intracellular)
   KEGG R02778, R06228